AGORA2 Lactobacillus brevis DSM 20054: Vitamin B6 metabolism
Organism: Lactobacillus brevis DSM 20054
5 reactions and 2 genes.
Reactions are grouped by the subsystem they have in other AGORA2 strains.

reaction | equation | compartment | EC | gene rule | PMID
Pyridoxamine Kinase | ATP + Pyridoxamine -> ADP + H+ + Pyridoxamine 5-phosphate | cytoplasm | 2.7.1.35 | FC61_RS07235 | -
Pyridoxine Kinase | ATP + Pyridoxine -> ADP + H+ + Pyridoxine 5-phosphate | cytoplasm | 2.7.1.35 | - | -
Pyridoxine 5-Phosphate Oxidase | O2 + Pyridoxine 5-phosphate -> Hydrogen peroxide + Pyridoxal 5-phosphate | cytoplasm | 1.4.3.5 | - | -
Pyridoxal 5-Phosphate Phosphatase | H2O + Pyridoxal 5-phosphate -> phosphate + Pyridoxal | cytoplasm | 3.1.3.74 | FC61_RS05710 | -
Pyridoxal Kinase | ATP + Pyridoxal -> ADP + H+ + Pyridoxal 5-phosphate | cytoplasm | 2.7.1.35 | FC61_RS07235 | -